Cardiolipin Biosynthesis CL(16:1(9Z)/22:5(4Z,7Z,10Z,13Z,16Z)/16:1(9Z)/18:1(9Z)) (SMP0211378)

Organism: Homo sapiens
Category: Metabolite Pathway / Metabolic

Summary
Cardiolipin (CL) is an important component of the inner mitochondrial membrane where it constitutes about 20% of the total lipid composition. It is essential for the optimal function of numerous enzymes that are involved in mitochondrial energy metabolism (Wikipedia). Cardiolipin biosynthesis occurs mainly in the mitochondria, but there also exists an alternative synthesis route for CDP-diacylglycerol that takes place in the endoplasmic reticulum. This second route may supplement this pathway. All membrane-localized enzymes are coloured dark green in the image. First, dihydroxyacetone phosphate (or glycerone phosphate) from glycolysis is used by the cytosolic enzyme glycerol-3-phosphate dehydrogenase [NAD(+)] to synthesize sn-glycerol 3-phosphate. Second, the mitochondrial outer membrane enzyme glycerol-3-phosphate acyltransferase esterifies an acyl-group to the sn-1 position of sn-glycerol 3-phosphate to form 1-acyl-sn-glycerol 3-phosphate (lysophosphatidic acid or LPA). Third, the enzyme 1-acyl-sn-glycerol-3-phosphate acyltransferase converts LPA into phosphatidic acid (PA or 1,2-diacyl-sn-glycerol 3-phosphate) by esterifying an acyl-group to the sn-2 position of the glycerol backbone. PA is then transferred to the inner mitochondrial membrane to continue cardiolipin synthesis. Fourth, magnesium-dependent phosphatidate cytidylyltransferase catalyzes the conversion of PA into CDP-diacylglycerol. Fifth, CDP-diacylglycerol--glycerol-3-phosphate 3-phosphatidyltransferase synthesizes phosphatidylglycerophosphate (PGP). Sixth, phosphatidylglycerophosphatase and protein-tyrosine phosphatase dephosphorylates PGP to form phosphatidylglycerol (PG). Last, cardiolipin synthase catalyzes the synthesis of cardiolipin by transferring a phosphatidyl group from a second CDP-diacylglycerol to PG. It requires a divalent metal cation cofactor.

Reactions among these elements
1. Dihydroxyacetone phosphate + NADH => Glycerol 3-phosphate + NAD; catalyst: Glycerol-3-phosphate dehydrogenase [NAD(+)], cytoplasmic (GPD1)
2. LysoPA(16:1(9Z)/0:0) + Osbondoyl-CoA => PA(16:1(9Z)/22:5(4Z,7Z,10Z,13Z,16Z)) + Coenzyme A; catalyst: 1-Acyl-sn-glycerol-3-phosphate acyltransferase epsilon (AGPAT5)
3. Cytidine triphosphate + PA(16:1(9Z)/22:5(4Z,7Z,10Z,13Z,16Z)) => Pyrophosphate + CDP-DG(16:1(9Z)/22:5(4Z,7Z,10Z,13Z,16Z)); catalyst: Phosphatidate cytidylyltransferase 2 (CDS2)
4. CDP-DG(16:1(9Z)/22:5(4Z,7Z,10Z,13Z,16Z)) + Glycerol 3-phosphate => PGP(16:1(9Z)/22:5(4Z,7Z,10Z,13Z,16Z)) + Cytidine monophosphate; catalyst: CDP-diacylglycerol--glycerol-3-phosphate 3-phosphatidyltransferase, mitochondrial (PGS1)

Proteins
Glycerol-3-phosphate dehydrogenase [NAD(+)], cytoplasmic (GPD1, P21695); 1-Acyl-sn-glycerol-3-phosphate acyltransferase epsilon (AGPAT5, Q9NUQ2); Phosphatidate cytidylyltransferase 2 (CDS2, O95674); CDP-diacylglycerol--glycerol-3-phosphate 3-phosphatidyltransferase, mitochondrial (PGS1, Q32NB8); Phosphatidylglycerophosphatase and protein-tyrosine phosphatase 1 (PTPMT1, Q8WUK0); Cardiolipin synthase (CRLS1, Q9UJA2); Glycerol-3-phosphate acyltransferase

Genes in the diagram
GPAM

Metabolites
CDP-DG(16:1(9Z)/18:1(9Z)); CDP-DG(16:1(9Z)/22:5(4Z,7Z,10Z,13Z,16Z)); Coenzyme A; Cytidine monophosphate; Cytidine triphosphate; Dihydroxyacetone phosphate; Glycerol 3-phosphate; Hydrogen Ion; LysoPA(16:1(9Z)/0:0); NAD; NADH; Osbondoyl-CoA; PA(16:1(9Z)/22:5(4Z,7Z,10Z,13Z,16Z)); PG(16:0/16:0); PGP(16:1(9Z)/22:5(4Z,7Z,10Z,13Z,16Z)); Phosphate; Pyrophosphate; Water

References
PMID 16678169, PMID 21173190, PMID 22409430, PMID 16460752, PMID 24549054, PMID 7772607, PMID 14702039, PMID 17974005